One subsystem of AGORA2 Escherichia coli P0299917 10, a genome-scale metabolic model of Escherichia coli P0299917 10, version 2.01: 10 reactions and 7 genes.

1. acetyl-CoA C-acyltransferase (butanoyl-CoA) (r), EC 2.3.1.16
   Acetyl-CoA + Butanoyl-CoA ⇌ 3-Oxohexanoyl-CoA + CoA  (cytosol)
   Genes: (ECP029991710_RS10290 or ECP029991710_RS02945) or (ECP029991710_RS10290 or ECP029991710_RS02945 or ECP029991710_RS07940)

2. acetyl-CoA C-acyltransferase (hexanoyl-CoA) (r), EC 2.3.1.16
   Acetyl-CoA + Hexanoyl-CoA (n-C6:0CoA) ⇌ 3-Oxooctanoyl-CoA + CoA  (cytosol)
   Genes: ECP029991710_RS10290 or ECP029991710_RS02945

3. acetyl-CoA C-acyltransferase (octanoyl-CoA) (r), EC 2.3.1.16
   Acetyl-CoA + Octanoyl-CoA (n-C8:0CoA) ⇌ 3-Oxodecanoyl-CoA + CoA  (cytosol)
   Genes: ECP029991710_RS02945 or ECP029991710_RS10290

4. acetyl-CoA C-acyltransferase (decanoyl-CoA) (r), EC 2.3.1.16
   Acetyl-CoA + Decanoyl-CoA (n-C10:0CoA) ⇌ 3-Oxododecanoyl-CoA + CoA  (cytosol)
   Genes: ECP029991710_RS02945 or ECP029991710_RS10290

5. acetyl-CoA C-acyltransferase (dodecanoyl-CoA) (r), EC 2.3.1.16
   Acetyl-CoA + Dodecanoyl-CoA (n-C12:0CoA) ⇌ 3-Oxotetradecanoyl-CoA + CoA  (cytosol)
   Genes: ECP029991710_RS10290 or ECP029991710_RS02945

6. acetyl-CoA C-acyltransferase (tetradecanoyl-CoA) (r), EC 2.3.1.16
   Acetyl-CoA + Tetradecanoyl-CoA (n-C14:0CoA) ⇌ 3-oxopalmitoyl-CoA(4-) + CoA  (cytosol)
   Genes: ECP029991710_RS10290 or ECP029991710_RS02945

7. Acetyl Coenzyme A Acp Transacylase, EC 2.3.1.38
   acyl carrier protein + Acetyl-CoA ⇌ Acetyl-ACP + CoA  (cytosol)
   Genes: ECP029991710_RS16425 and ECP029991710_RS16445

8. Butyrobetainyl-CoA conversion to crotonobetainyl-CoA
   gamma-butyrobetainyl-CoA + NAD+ ⇌ crotonobetainyl-CoA + H+ + NADH  (cytosol)

9. crotonobetainyl-CoA: carnitine CoA transferase, EC 2.8.3.21
   L-Carnitine + crotonobetainyl-CoA ⇌ L-Carnitinyl-CoA + crotonobetaine  (cytosol)
   Genes: ECP029991710_RS22440

10. Malonyl Coenzyme A-Acp Transacylase, EC 2.3.1.85
   acyl carrier protein + Malonyl-CoA ⇌ CoA + Malonyl-[acyl-carrier protein]  (cytosol)
   Genes: ECP029991710_RS16440

Genes: ECP029991710_RS10290, ECP029991710_RS02945, ECP029991710_RS07940, ECP029991710_RS16425, ECP029991710_RS16445, ECP029991710_RS22440, ECP029991710_RS16440

Subsystem: Fatty acid oxidation